Pathway: Purine metabolism - Sphingomonas sp. LM7
KEGG pathway splm00230
Organism: Sphingomonas sp. LM7 (Prokaryotes > Bacteria > Alphaproteobacteria > Sphingomonas)
Derived from the reference map by orthology, which does not show that the pathway is active here.
Class: Metabolism > Nucleotide metabolism

De novo purine biosynthesis, PRPP + glutamine => IMP (module M00048, complete in this genome):
1) 5-Phospho-alpha-D-ribose 1-diphosphate + L-Glutamine => 5-Phosphoribosylamine. 5-Phosphoribosylamine + Diphosphate + L-Glutamate <=> L-Glutamine + 5-Phospho-alpha-D-ribose 1-diphosphate + H2O (R01072, EC 2.4.2.14). Catalysed by amidophosphoribosyltransferase: BXU08_04965.
2) 5-Phosphoribosylamine => 5'-Phosphoribosylglycinamide. ATP + 5-Phosphoribosylamine + Glycine <=> ADP + Orthophosphate + 5'-Phosphoribosylglycinamide (R04144, EC 6.3.4.13). Catalysed by phosphoribosylamine---glycine ligase: BXU08_10750.
3) 5'-Phosphoribosylglycinamide => 5'-Phosphoribosyl-N-formylglycinamide. 10-Formyltetrahydrofolate + 5'-Phosphoribosylglycinamide <=> Tetrahydrofolate + 5'-Phosphoribosyl-N-formylglycinamide (R04325, EC 2.1.2.2). Catalysed by phosphoribosylglycinamide formyltransferase 1: BXU08_04790.
4) 5'-Phosphoribosyl-N-formylglycinamide => 2-(Formamido)-N1-(5'-phosphoribosyl)acetamidine. ATP + 5'-Phosphoribosyl-N-formylglycinamide + L-Glutamine + H2O <=> ADP + Orthophosphate + 2-(Formamido)-N1-(5'-phosphoribosyl)acetamidine + L-Glutamate (R04463, EC 6.3.5.3). Catalysed by phosphoribosylformylglycinamidine synthase subunit PurS: BXU08_02305; phosphoribosylformylglycinamidine synthase subunit PurQ / glutaminase: BXU08_02300; phosphoribosylformylglycinamidine synthase subunit PurL: BXU08_18835.
5) 2-(Formamido)-N1-(5'-phosphoribosyl)acetamidine => Aminoimidazole ribotide. ATP + 2-(Formamido)-N1-(5'-phosphoribosyl)acetamidine <=> ADP + Orthophosphate + Aminoimidazole ribotide (R04208, EC 6.3.3.1). Catalysed by phosphoribosylformylglycinamidine cyclo-ligase: BXU08_04795.
6) Aminoimidazole ribotide => 5-Carboxyamino-1-(5-phospho-D-ribosyl)imidazole. ATP + Aminoimidazole ribotide + HCO3- <=> ADP + Orthophosphate + 5-Carboxyamino-1-(5-phospho-D-ribosyl)imidazole (R07404, EC 6.3.4.18). Catalysed by 5-(carboxyamino)imidazole ribonucleotide synthase: BXU08_10690.
7) 5-Carboxyamino-1-(5-phospho-D-ribosyl)imidazole <=> 1-(5-Phospho-D-ribosyl)-5-amino-4-imidazolecarboxylate (R07405, EC 5.4.99.18). Catalysed by 5-(carboxyamino)imidazole ribonucleotide mutase: BXU08_10685.
8) 1-(5-Phospho-D-ribosyl)-5-amino-4-imidazolecarboxylate <=> 1-(5'-Phosphoribosyl)-5-amino-4-(N-succinocarboxamide)-imidazole. ATP + 1-(5-Phospho-D-ribosyl)-5-amino-4-imidazolecarboxylate + L-Aspartate <=> ADP + Orthophosphate + 1-(5'-Phosphoribosyl)-5-amino-4-(N-succinocarboxamide)-imidazole (R04591, EC 6.3.2.6). Catalysed by phosphoribosylaminoimidazole-succinocarboxamide synthase: BXU08_02320.
9) 1-(5'-Phosphoribosyl)-5-amino-4-(N-succinocarboxamide)-imidazole <=> 1-(5'-Phosphoribosyl)-5-amino-4-imidazolecarboxamide. 1-(5'-Phosphoribosyl)-5-amino-4-(N-succinocarboxamide)-imidazole <=> Fumarate + 1-(5'-Phosphoribosyl)-5-amino-4-imidazolecarboxamide (R04559, EC 4.3.2.2). Catalysed by adenylosuccinate lyase: BXU08_09730.
10) 1-(5'-Phosphoribosyl)-5-amino-4-imidazolecarboxamide => 1-(5'-Phosphoribosyl)-5-formamido-4-imidazolecarboxamide. 10-Formyltetrahydrofolate + 1-(5'-Phosphoribosyl)-5-amino-4-imidazolecarboxamide <=> Tetrahydrofolate + 1-(5'-Phosphoribosyl)-5-formamido-4-imidazolecarboxamide (R04560, EC 2.1.2.3). Catalysed by phosphoribosylaminoimidazolecarboxamide formyltransferase / IMP cyclohydrolase: BXU08_14540.
11) 1-(5'-Phosphoribosyl)-5-formamido-4-imidazolecarboxamide <=> IMP. IMP + H2O <=> 1-(5'-Phosphoribosyl)-5-formamido-4-imidazolecarboxamide (R01127, EC 3.5.4.10). Catalysed by phosphoribosylaminoimidazolecarboxamide formyltransferase / IMP cyclohydrolase: BXU08_14540.

Adenine ribonucleotide degradation, AMP => Urate (module M00958, complete in this genome):
1) AMP => IMP. Reaction R00181. No gene is listed for this step.
2) IMP => Inosine. IMP + H2O <=> Inosine + Orthophosphate (R01126, EC 3.1.3.5). Catalysed by 5'-nucleotidase: BXU08_11150; 5'/3'-nucleotidase: BXU08_03035.
3) From the substrate of step 1: AMP => Adenosine. AMP + H2O <=> Adenosine + Orthophosphate (R00183, EC 3.1.3.5). Catalysed by 5'-nucleotidase: BXU08_11150; 5'/3'-nucleotidase: BXU08_03035.
4) Adenosine => Inosine. Adenosine + H2O <=> Inosine + Ammonia (R01560, EC 3.5.4.4). Catalysed by purine-nucleoside/S-methyl-5'-thioadenosine phosphorylase / adenosine deaminase: BXU08_11140.
5) Inosine <=> Hypoxanthine. Inosine + Orthophosphate <=> Hypoxanthine + alpha-D-Ribose 1-phosphate (R01863, EC 2.4.2.1). Catalysed by purine-nucleoside/S-methyl-5'-thioadenosine phosphorylase / adenosine deaminase: BXU08_11140.
6) Hypoxanthine => Xanthine. Hypoxanthine + NAD+ + H2O <=> Xanthine + NADH + H+ (R01768, EC 1.17.1.4). Catalysed by xanthine dehydrogenase YagR molybdenum-binding subunit: BXU08_00260, BXU08_03230; xanthine dehydrogenase YagS FAD-binding subunit: BXU08_00255, BXU08_03225; xanthine dehydrogenase YagT iron-sulfur-binding subunit: BXU08_00250, BXU08_03220.
7) Xanthine => Urate. Xanthine + NAD+ + H2O <=> Urate + NADH + H+ (R02103, EC 1.17.1.4). Catalysed by xanthine dehydrogenase YagR molybdenum-binding subunit: BXU08_00260, BXU08_03230; xanthine dehydrogenase YagS FAD-binding subunit: BXU08_00255, BXU08_03225; xanthine dehydrogenase YagT iron-sulfur-binding subunit: BXU08_00250, BXU08_03220.

Guanine ribonucleotide biosynthesis, IMP => GDP,GTP (module M00050, complete in this genome):
1) IMP => Xanthosine 5'-phosphate. IMP + NAD+ + H2O <=> Xanthosine 5'-phosphate + NADH + H+ (R01130, EC 1.1.1.205). Catalysed by IMP dehydrogenase: BXU08_04075.
2) Xanthosine 5'-phosphate => GMP. ATP + Xanthosine 5'-phosphate + Ammonia <=> AMP + Diphosphate + GMP (R01230, EC 6.3.5.2). Catalysed by GMP synthase (glutamine-hydrolysing): BXU08_07645, BXU08_18760. Alternatively: ATP + Xanthosine 5'-phosphate + L-Glutamine + H2O <=> AMP + Diphosphate + GMP + L-Glutamate (R01231, EC 6.3.5.2). Catalysed by GMP synthase (glutamine-hydrolysing): BXU08_07645, BXU08_18760.
3) GMP <=> GDP. ATP + GMP <=> ADP + GDP (R00332, EC 2.7.4.8). Catalysed by guanylate kinase: BXU08_10975.
4) GDP <=> GTP. ATP + GDP <=> ADP + GTP (R00330, EC 2.7.4.6). Catalysed by nucleoside-diphosphate kinase: BXU08_04115.

Adenine ribonucleotide biosynthesis, IMP => ADP,ATP (module M00049, complete in this genome):
1) IMP => N6-(1,2-Dicarboxyethyl)-AMP. GTP + IMP + L-Aspartate <=> GDP + Orthophosphate + N6-(1,2-Dicarboxyethyl)-AMP (R01135, EC 6.3.4.4). Catalysed by adenylosuccinate synthase: BXU08_12590.
2) N6-(1,2-Dicarboxyethyl)-AMP => AMP. N6-(1,2-Dicarboxyethyl)-AMP <=> Fumarate + AMP (R01083, EC 4.3.2.2). Catalysed by adenylosuccinate lyase: BXU08_09730.
3) AMP <=> ADP. ATP + AMP <=> 2 ADP (R00127, EC 2.7.4.3). Catalysed by adenylate kinase: BXU08_18705.
4) ADP <=> ATP. ATP + NDP <=> ADP + Nucleoside triphosphate (R00331, EC 2.7.4.6). Catalysed by nucleoside-diphosphate kinase: BXU08_04115.

Deoxyribonucleotide biosynthesis, ADP/GDP/CDP/UDP => dATP/dGTP/dCTP/dUTP (module M00053, complete in this genome):
1) ADP => dADP. dADP + Thioredoxin disulfide + H2O <=> Thioredoxin + ADP (R02017, EC 1.17.4.1). Catalysed by ribonucleoside-diphosphate reductase alpha chain: BXU08_15925; ribonucleoside-diphosphate reductase beta chain: BXU08_15895.
2) dADP <=> dATP. ATP + dADP <=> ADP + dATP (R01137, EC 2.7.4.6). Catalysed by nucleoside-diphosphate kinase: BXU08_04115.
3) New starting compound: GDP => dGDP. dGDP + Thioredoxin disulfide + H2O <=> GDP + Thioredoxin (R02019, EC 1.17.4.1). Catalysed by ribonucleoside-diphosphate reductase alpha chain: BXU08_15925; ribonucleoside-diphosphate reductase beta chain: BXU08_15895.
4) dGDP <=> dGTP. ATP + dGDP <=> ADP + dGTP (R01857, EC 2.7.4.6). Catalysed by nucleoside-diphosphate kinase: BXU08_04115.
5) New starting compound: CDP => dCDP. dCDP + Thioredoxin disulfide + H2O <=> Thioredoxin + CDP (R02024, EC 1.17.4.1). Catalysed by ribonucleoside-diphosphate reductase alpha chain: BXU08_15925; ribonucleoside-diphosphate reductase beta chain: BXU08_15895.
6) dCDP => dCTP. ATP + dCDP <=> ADP + dCTP (R02326, EC 2.7.4.6). Catalysed by nucleoside-diphosphate kinase: BXU08_04115.
7) New starting compound: UDP => dUDP. dUDP + Thioredoxin disulfide + H2O <=> Thioredoxin + UDP (R02018, EC 1.17.4.1). Catalysed by ribonucleoside-diphosphate reductase alpha chain: BXU08_15925; ribonucleoside-diphosphate reductase beta chain: BXU08_15895.
8) dUDP => dUTP. ATP + dUDP <=> ADP + dUTP (R02331, EC 2.7.4.6). Catalysed by nucleoside-diphosphate kinase: BXU08_04115.

Guanine ribonucleotide degradation, GMP => Urate (module M00959, partly present):
1) GMP => Guanosine. GMP + H2O <=> Guanosine + Orthophosphate (R01227, EC 3.1.3.5). Catalysed by 5'-nucleotidase: BXU08_11150; 5'/3'-nucleotidase: BXU08_03035.
2) Guanosine <=> Guanine. Guanosine + Orthophosphate <=> Guanine + alpha-D-Ribose 1-phosphate (R02147, EC 2.4.2.1). Catalysed by purine-nucleoside/S-methyl-5'-thioadenosine phosphorylase / adenosine deaminase: BXU08_11140.
3) Guanine => Xanthine. Reaction R01676. No gene is listed for this step.
4) Xanthine => Urate. Reaction R02103 (BXU08_00260, BXU08_03230, BXU08_00255, BXU08_03225, BXU08_00250, BXU08_03220), as in step 7 of module M00958.

Further reactions:
D-Ribose 5-phosphate => 5-Phospho-alpha-D-ribose 1-diphosphate. ATP + D-Ribose 5-phosphate <=> AMP + 5-Phospho-alpha-D-ribose 1-diphosphate (R01049, EC 2.7.6.1). Catalysed by ribose-phosphate pyrophosphokinase: BXU08_14045.
1-(5'-Phosphoribosyl)-5-amino-4-imidazolecarboxamide <=> 5-Amino-4-imidazolecarboxyamide. 1-(5'-Phosphoribosyl)-5-amino-4-imidazolecarboxamide + Diphosphate <=> 5-Amino-4-imidazolecarboxyamide + 5-Phospho-alpha-D-ribose 1-diphosphate (R04378, EC 2.4.2.7). Catalysed by adenine phosphoribosyltransferase: BXU08_09460.
AMP => Adenine. AMP + H2O <=> Adenine + D-Ribose 5-phosphate (R00182, EC 3.2.2.4). Catalysed by AMP nucleosidase: BXU08_02075.
Adenine => Hypoxanthine. Adenine + H2O <=> Hypoxanthine + Ammonia (R01244, EC 3.5.4.2). Catalysed by adenine deaminase: BXU08_02765.
dAMP <=> dADP. ATP + dAMP <=> ADP + dADP (R01547, EC 2.7.4.3). Catalysed by adenylate kinase: BXU08_18705.
dAMP <=> Deoxyadenosine. dAMP + H2O <=> Deoxyadenosine + Orthophosphate (R02088, EC 3.1.3.5). Catalysed by 5'-nucleotidase: BXU08_11150; 5'/3'-nucleotidase: BXU08_03035.
AMP <=> Adenine. AMP + Diphosphate <=> Adenine + 5-Phospho-alpha-D-ribose 1-diphosphate (R00190, EC 2.4.2.7). Catalysed by adenine phosphoribosyltransferase: BXU08_09460.
Adenosine <=> Adenine. Adenosine + Orthophosphate <=> Adenine + alpha-D-Ribose 1-phosphate (R01561, EC 2.4.2.1). Catalysed by purine-nucleoside/S-methyl-5'-thioadenosine phosphorylase / adenosine deaminase: BXU08_11140.
Xanthosine 5'-phosphate => Xanthosine. Xanthosine 5'-phosphate + H2O <=> Xanthosine + Orthophosphate (R02719, EC 3.1.3.5). Catalysed by 5'-nucleotidase: BXU08_11150; 5'/3'-nucleotidase: BXU08_03035.
ATP => AMP. ATP + H2O <=> AMP + Diphosphate (R00087, EC 3.6.1.9). Catalysed by nucleoside triphosphate diphosphatase: BXU08_04910.
dGTP => dGMP. dGTP + H2O <=> dGMP + Diphosphate (R01855, EC 3.6.1.-). Catalysed by XTP/dITP diphosphohydrolase: BXU08_10045.
dGMP <=> Deoxyguanosine. dGMP + H2O <=> Deoxyguanosine + Orthophosphate (R01968, EC 3.1.3.5). Catalysed by 5'-nucleotidase: BXU08_11150; 5'/3'-nucleotidase: BXU08_03035.
dGMP <=> dGDP. ATP + dGMP <=> ADP + dGDP (R02090, EC 2.7.4.8). Catalysed by guanylate kinase: BXU08_10975.
N6-Succino-2-amino-2'-deoxyadenylate => dZMP. N6-Succino-2-amino-2'-deoxyadenylate <=> dZMP + Fumarate (R12851, EC 4.3.2.2). Catalysed by adenylosuccinate lyase: BXU08_09730.
dZMP => dZDP. dZMP + ATP <=> dZDP + ADP (R12852, EC 2.7.4.8). Catalysed by guanylate kinase: BXU08_10975.
dZDP => dZTP. dZDP + ATP <=> dZTP + ADP (R12853, EC 2.7.4.6). Catalysed by nucleoside-diphosphate kinase: BXU08_04115.
dGTP => Deoxyguanosine. dGTP + H2O <=> Deoxyguanosine + Triphosphate (R01856, EC 3.1.5.1). Catalysed by dGTPase: BXU08_07525.
GTP => GMP. GTP + H2O <=> GMP + Diphosphate (R00426, EC 3.6.1.9). Catalysed by nucleoside triphosphate diphosphatase: BXU08_04910.
GTP => Guanosine 3'-diphosphate 5'-triphosphate. ATP + GTP <=> AMP + Guanosine 3'-diphosphate 5'-triphosphate (R00429, EC 2.7.6.5). Catalysed by GTP diphosphokinase / guanosine-3',5'-bis(diphosphate) 3'-diphosphatase: BXU08_15025; GTP pyrophosphokinase: BXU08_03435.
Guanosine 3'-diphosphate 5'-triphosphate <=> Guanosine 3',5'-bis(diphosphate). Guanosine 3'-diphosphate 5'-triphosphate + H2O <=> Guanosine 3',5'-bis(diphosphate) + Orthophosphate (R03409, EC 3.6.1.11, 3.6.1.40). Catalysed by exopolyphosphatase / guanosine-5'-triphosphate,3'-diphosphate pyrophosphatase: BXU08_04815, BXU08_13455.
Guanosine 3',5'-bis(diphosphate) <=> GDP. Guanosine 3',5'-bis(diphosphate) + H2O <=> GDP + Diphosphate (R00336, EC 3.1.7.2). Catalysed by GTP diphosphokinase / guanosine-3',5'-bis(diphosphate) 3'-diphosphatase: BXU08_15025.
IDP <=> ITP. ATP + IDP <=> ADP + ITP (R00722, EC 2.7.4.6). Catalysed by nucleoside-diphosphate kinase: BXU08_04115.
ITP => IMP. ITP + H2O <=> IMP + Diphosphate (R00720, EC 3.6.1.66). Catalysed by XTP/dITP diphosphohydrolase: BXU08_10045; nucleoside triphosphate diphosphatase: BXU08_04910.
ADP-ribose => D-Ribose 5-phosphate. ADP-ribose + H2O <=> AMP + D-Ribose 5-phosphate (R01054, EC 3.6.1.13, 3.6.1.-). Catalysed by ADP-ribose diphosphatase: BXU08_14735.
XTP => Xanthosine 5'-phosphate. XTP + H2O <=> Xanthosine 5'-phosphate + Diphosphate (R02720, EC 3.6.1.66). Catalysed by XTP/dITP diphosphohydrolase: BXU08_10045.
dIDP <=> dITP. ATP + dIDP <=> ADP + dITP (R03530, EC 2.7.4.6). Catalysed by nucleoside-diphosphate kinase: BXU08_04115.
dITP => 2'-Deoxyinosine 5'-phosphate. dITP + H2O <=> 2'-Deoxyinosine 5'-phosphate + Diphosphate (R03531, EC 3.6.1.66). Catalysed by XTP/dITP diphosphohydrolase: BXU08_10045.
3'-AMP => Adenosine. 3'-AMP + H2O <=> Adenosine + Orthophosphate (R01562, EC 3.1.3.6). Catalysed by 5'/3'-nucleotidase: BXU08_03035.
Guanosine 3'-phosphate => Guanosine. Guanosine 3'-phosphate + H2O <=> Guanosine + Orthophosphate (R02148, EC 3.1.3.6). Catalysed by 5'/3'-nucleotidase: BXU08_03035.
Sulfate => Adenylyl sulfate. ATP + Sulfate <=> Diphosphate + Adenylyl sulfate (R00529, EC 2.7.7.4). Catalysed by bifunctional enzyme CysN/CysC: BXU08_19310; sulfate adenylyltransferase subunit 2: BXU08_19315.
Adenylyl sulfate => 3'-Phosphoadenylyl sulfate. ATP + Adenylyl sulfate <=> ADP + 3'-Phosphoadenylyl sulfate (R00509, EC 2.7.1.25). Catalysed by bifunctional enzyme CysN/CysC: BXU08_19310.

Modules complete in this genome:
De novo purine biosynthesis, PRPP + glutamine => IMP (M00048)
Adenine ribonucleotide biosynthesis, IMP => ADP,ATP (M00049)
Guanine ribonucleotide biosynthesis, IMP => GDP,GTP (M00050)
Deoxyribonucleotide biosynthesis, ADP/GDP/CDP/UDP => dATP/dGTP/dCTP/dUTP (M00053)
PRPP biosynthesis, ribose-5P => PRPP (M00005)
Adenine ribonucleotide degradation, AMP => Urate (M00958)
